A KEGG organism pathway
Organism: Synechococcus sp. KORDI-100 (Prokaryotes > Bacteria > Cyanobacteriota > Synechococcus)
Genes are placed on KEGG's reference pathway by orthology. The organism may not use every step.
Only part of this genome's gene assignments is listed here.

Reactions:
beta-Alanine => Pantothenate. ATP + (R)-Pantoate + beta-Alanine <=> AMP + Diphosphate + Pantothenate (R02473, EC 6.3.2.1). Catalysed by pantoate ligase / CMP/dCMP kinase: KR100_03595.
3-Ureidopropionate <=> beta-Alanine. 3-Ureidopropionate + H2O <=> beta-Alanine + CO2 + Ammonia (R00905, EC 3.5.1.6). Catalysed by beta-ureidopropionase / N-carbamoyl-L-amino-acid hydrolase: KR100_07760.
3-Aminopropanal => beta-Alanine. 3-Aminopropanal + NAD+ + H2O <=> beta-Alanine + NADH + H+ (R00904, EC 1.2.1.3). Catalysed by aldehyde dehydrogenase (NAD+): KR100_03955.
4-Aminobutyraldehyde => 4-Aminobutanoate. 4-Aminobutyraldehyde + NAD+ + H2O <=> 4-Aminobutanoate + NADH + H+ (R02549, EC 1.2.1.3). Catalysed by aldehyde dehydrogenase (NAD+): KR100_03955.

This pathway is beta-Alanine metabolism - Synechococcus sp. KORDI-100.
KEGG pathway synk00410
Class: Metabolism > Metabolism of other amino acids
